2014_05_05_model (marichards/methanococcus): Peptidoglycan biosynthesis
Organism: Methanococcus maripaludis S2
4 reactions and 4 genes.
The model file names no subsystems; reactions are grouped by the subsystem or pathway that their identifiers have in BiGG, VMH, KEGG or MetaCyc, so a group may be only a fragment of its pathway.

- ATP + NH3 + Undecaprenyl-diphospho-N-acetylmuramoyl-N-acetylglucosamine-L-alanyl-gamma-D-glutamyl-L-lysyl-D-alanyl-D-alanine → H + Phosphate + ADP + Undecaprenyl-diphospho-N-acetylmuramoyl-N-acetylglucosamine-L-alanyl-D-isoglutaminyl-L-lysyl-D-alanyl-D-alanine in the cytosol. Undecaprenyl-diphospho-N-acetylmuramoyl-(N-acetylglucosamine)- (EC 6.3.5.-), encoded by fig|267377.1.peg.1206.
- H2O + Bactoprenyl_diphosphate → H + Phosphate + Undecaprenylphosphate in the cytosol. Undecaprenyl-diphosphate phosphohydrolase (EC 3.6.1.27), encoded by fig|267377.1.peg.1144.
- Undecaprenylphosphate + UDP-N-acetylmuramoyl-L-alanyl-D-glutamyl-6-carboxy-L-lysyl-D-alanyl-_D-alanine → UMP + Undecaprenyl-diphospho-N-acetylmuramoyl-L-alanyl-D-glutamyl-meso-2-6-diaminopimeloyl-D-alanyl-D-alanine in the cytosol. UDPMurAc(oyl-L-Ala-D-gamma-Glu-L-Lys-D-Ala-D-Ala):undecaprenyl- (EC 2.7.8.13), encoded by fig|267377.1.peg.1423.
- UDP-N-acetylglucosamine + Undecaprenyl-diphospho-N-acetylmuramoyl-L-alanyl-D-glutamyl-meso-2-6-diaminopimeloyl-D-alanyl-D-alanine → UDP + Undecaprenyl-diphospho-N-acetylmuramoyl-N-acetylglucosamine-L-ala-D-glu-meso-2-6-diaminopimeloyl-D-ala-D-ala in the cytosol. UDP-N-acetylglucosamine-N-acetylmuramyl-(pentapeptide)pyrophosphoryl-undecaprenol N-acetylglucosamine transferase (EC 2.4.1.227), encoded by fig|267377.1.peg.403.